Cardiolipin Biosynthesis CL(15:0/18:2(9Z,11Z)/a-21:0/i-21:0) (SMP0300007)

Organism: Mus musculus
Category: Metabolite Pathway / Metabolic

Description:
Cardiolipin (CL) is an important component of the inner mitochondrial membrane where it constitutes about 20% of the total lipid composition. It is essential for the optimal function of numerous enzymes that are involved in mitochondrial energy metabolism (Wikipedia). Cardiolipin biosynthesis occurs mainly in the mitochondria, but there also exists an alternative synthesis route for CDP-diacylglycerol that takes place in the endoplasmic reticulum. This second route may supplement this pathway. All membrane-localized enzymes are coloured dark green in the image. First, dihydroxyacetone phosphate (or glycerone phosphate) from glycolysis is used by the cytosolic enzyme glycerol-3-phosphate dehydrogenase [NAD(+)] to synthesize sn-glycerol 3-phosphate. Second, the mitochondrial outer membrane enzyme glycerol-3-phosphate acyltransferase esterifies an acyl-group to the sn-1 position of sn-glycerol 3-phosphate to form 1-acyl-sn-glycerol 3-phosphate (lysophosphatidic acid or LPA). Third, the enzyme 1-acyl-sn-glycerol-3-phosphate acyltransferase converts LPA into phosphatidic acid (PA or 1,2-diacyl-sn-glycerol 3-phosphate) by esterifying an acyl-group to the sn-2 position of the glycerol backbone. PA is then transferred to the inner mitochondrial membrane to continue cardiolipin synthesis. Fourth, magnesium-dependent phosphatidate cytidylyltransferase catalyzes the conversion of PA into CDP-diacylglycerol. Fifth, CDP-diacylglycerol--glycerol-3-phosphate 3-phosphatidyltransferase synthesizes phosphatidylglycerophosphate (PGP). Sixth, phosphatidylglycerophosphatase and protein-tyrosine phosphatase dephosphorylates PGP to form phosphatidylglycerol (PG). Last, cardiolipin synthase catalyzes the synthesis of cardiolipin by transferring a phosphatidyl group from a second CDP-diacylglycerol to PG. It requires a divalent metal cation cofactor.

References:
PMID 3027100, PMID 3755721, PMID 3015943, PMID 1721057, PMID 16682971, PMID 16141072